AGORA2 Staphylococcus aureus subsp aureus CIGC345D: Tyrosine metabolism
Organism: Staphylococcus aureus subsp aureus CIGC345D
3 reactions and 6 genes.

1. prephenate dehydrogenase, EC 1.3.1.12
   NAD+ + Prephenate → 3-(4-hydroxyphenyl)pyruvate + CO2 + NADH  (cytosol)
   Genes: 931457.3.1787_15.peg

2. Tyrosine Transaminase, EC 2.6.1.1, 2.6.1.5, 2.6.1.57, 2.6.1.9
   2-Oxoglutarate + L-tyrosine ⇌ 3-(4-hydroxyphenyl)pyruvate + L-glutamate  (cytosol)
   Genes: 931457.3.2365_21.peg or 931457.3.378_17.peg or 931457.3.935_21.peg or 931457.3.950_21.peg

3. PrephenateNADP+ oxidoreductase(decarboxylating), EC 1.3.1.13
   NADP+ + Prephenate → 3-(4-hydroxyphenyl)pyruvate + CO2 + NADPH  (cytosol)
   Genes: DH57_RS12945